bg11-EX_photon_e478.046-control_2h_30Context_Model (extrevaro/e-merlin): Photosynthesis
Organism: an organism or community that the file does not name
5 reactions and 74 genes.
The model file names no subsystems; reactions are grouped by the subsystem or pathway that their identifiers have in BiGG, VMH, KEGG or MetaCyc, so a group may be only a fragment of its pathway.

1. Cyclic Electron Flow
   2 H+ [cytosol] + Plastoquinone [thylakoid lumen] + 2 Reduced ferredoxin [cytosol] → Plastoquinol [thylakoid lumen] + 2 Oxidized ferredoxin [cytosol]
   Genes: SGL_RS06050

2. Ferredoxin---NADP+ reductase, EC 1.18.1.2
   H+ + NADP+ + 2 Reduced ferredoxin ⇌ NADPH + 2 Oxidized ferredoxin  (cytosol)
   Genes: (SGL_RS06260 and SGL_RS08960 and SGL_RS11630) or (SGL_RS08960 and SGL_RS10530 and SGL_RS11630) or (SGL_RS08960 and SGL_RS11630 and SGL_RS12135) or (SGL_RS08960 and SGL_RS11630 and SGL_RS13450)

3. Photosystem I (plastocyanin)
   2 Plastocyanin(Cu+) [thylakoid lumen] + 2 Oxidized ferredoxin [cytosol] + 2 Light [cytosol] → 2 Plastocyanin(Cu2+) [thylakoid lumen] + 2 Reduced ferredoxin [cytosol]
   Genes: (SGL_RS02435 and SGL_RS02560 and SGL_RS02600 and SGL_RS03975 and SGL_RS04090 and SGL_RS06050 and SGL_RS06305 and SGL_RS06310 and SGL_RS09805 and SGL_RS09810 and SGL_RS09960 and SGL_RS11240 and SGL_RS12620 and SGL_RS12695 and SGL_RS17820 and SGL_RS17825) or (SGL_RS02435 and SGL_RS02560 and SGL_RS03975 and SGL_RS04090 and SGL_RS06050 and SGL_RS06305 and SGL_RS06310 and SGL_RS09805 and SGL_RS09810 and SGL_RS09960 and SGL_RS11240 and SGL_RS12620 and SGL_RS12695 and SGL_RS17240 and SGL_RS17820 and SGL_RS17825)

4. Cytochrome b6/f complex
   2 H+ [cytosol] + Plastoquinol [thylakoid lumen] + 2 Plastocyanin(Cu2+) [thylakoid lumen] → 4 H+ [thylakoid lumen] + Plastoquinone [thylakoid lumen] + 2 Plastocyanin(Cu+) [thylakoid lumen]
   Genes: SGL_RS03465 and SGL_RS04660 and SGL_RS05230 and SGL_RS05235 and SGL_RS05240 and SGL_RS05245 and SGL_RS05250 and SGL_RS05875 and SGL_RS07315 and SGL_RS07320 and SGL_RS07605 and SGL_RS08580 and SGL_RS08585 and SGL_RS08590 and SGL_RS10475 and SGL_RS10620 and SGL_RS12650 and SGL_RS13200 and SGL_RS13205 and SGL_RS13610 and SGL_RS16365 and SGL_RS17175 and SGL_RS17600 and SGL_RS18155

5. Photosystem II
   2 H+ [cytosol] + Plastoquinone [thylakoid lumen] + H2O [thylakoid lumen] + 2 Light [cytosol] → 2 H+ [thylakoid lumen] + Plastoquinol [thylakoid lumen] + 0.5 O2 [thylakoid lumen]
   Genes: SGL_RS01910 and SGL_RS02070 and SGL_RS02635 and SGL_RS02645 and SGL_RS03265 and SGL_RS04440 and SGL_RS04525 and SGL_RS04530 and SGL_RS04535 and SGL_RS04540 and SGL_RS04545 and SGL_RS07325 and SGL_RS07800 and SGL_RS08090 and SGL_RS08200 and SGL_RS08205 and SGL_RS09330 and SGL_RS10440 and SGL_RS11645 and SGL_RS11735 and SGL_RS11935 and SGL_RS12880 and SGL_RS13125 and SGL_RS14050 and SGL_RS14825 and SGL_RS16825 and SGL_RS18130